AGORA2 Bacillus mycoides DSM 2048: Galactose metabolism
Organism: Bacillus mycoides DSM 2048
5 reactions and 12 genes.

1. 2-dehydro-3-deoxy-6-phosphogalactonate aldolase, EC 4.1.2.21
   2-Dehydro-3-deoxy-D-galactonate 6-phosphate <=> Glyceraldehyde 3-phosphate + Pyruvate  (cytosol)
   Genes: g.2087.peg.344

2. Galactose-1-Phosphate Uridylyltransferase, EC 2.7.7.10, 2.7.7.64
   D-galactopyranose 1-phosphate + H+ + UTP <=> Diphosphate + UDP-D-galactose(2-)  (cytosol)
   Genes: g.2087.peg.3485

3. UDPglucose 4-Epimerase, EC 5.1.3.2
   UDPglucose <=> UDP-D-galactose(2-)  (cytosol)
   Genes: g.2087.peg.3124 or g.2087.peg.2923 or g.2087.peg.913 or g.2087.peg.5471 or g.2087.peg.660 or g.2087.peg.2133

4. UTP-Glucose-1-Phosphate Uridylyltransferase, EC 2.7.7.9
   D-Glucose 1-phosphate + H+ + UTP <=> Diphosphate + UDPglucose  (cytosol)
   Genes: g.2087.peg.1501 or g.2087.peg.5152 or g.2087.peg.4740

5. b-galactosidase, EC 3.2.1.23
   H2O + Lactose => D-Galactose + D-glucose  (cytosol)
   Genes: g.2087.peg.5557 or g.2087.peg.5557